AGORA2 Bdellovibrio bacteriovorus HD100: Cholesterol metabolism
Organism: Bdellovibrio bacteriovorus HD100
4 reactions and 4 genes.

- Dimethylallyl diphosphate + Isopentenyl diphosphate => Geranyl diphosphate + Diphosphate in the cytosol. Dimethylallyltranstransferase (EC 2.5.1.1), encoded by BD_RS00920 and BD_RS02540 and BD_RS17955 and unknown gene.
- Geranyl diphosphate + Isopentenyl diphosphate => Farnesyl diphosphate + Diphosphate in the cytosol. Geranyltranstransferase (EC 2.5.1.10), encoded by BD_RS02540 and BD_RS00920 and BD_RS17955 and unknown gene.
- Farnesyl diphosphate + Isopentenyl diphosphate => 2-trans,6-trans,10-trans-geranylgeranyl diphosphate(3-) + Diphosphate in the cytosol. Farnesyltranstransferase (EC 2.5.1.29), encoded by BD_RS02540 or BD_RS17955.
- Farnesyl diphosphate + Isopentenyl diphosphate => Diphosphate + trans,trans,cis-Geranylgeranyl diphosphate in the cytosol. Farnesyltranstransferase (Trans, Trans, Cis-Geranylgeranyl Diphosphate-Generating) (EC 2.5.1.-), encoded by BD_RS17305.